Glycerophospholipid metabolism in Homo sapiens
Subsystem of blankName (saracardoso/Metabolic_Models), a genome-scale metabolic model of Homo sapiens. It holds 94 reactions and 109 genes.

1. MAR00448, EC 2.7.1.30
   ATP + glycerol => ADP + H+ + sn-glycerol-3-phosphate  (mitochondria)
   Genes: GK5 or GK2 or GK or GK3
   Evidence: PMID 6316940 Closed in the default model.

2. MAR00579, EC 2.3.1.15
   sn-glycerol-3-phosphate + acyl-CoA pool => CoA + 1-acylglycerol-3P pool  (mitochondria)
   Genes: GPAM or GPAT3 or GPAT4 or GPAT2
   Evidence: PMID 12573444, 17170135, 17389595

3. MAR00580, EC 2.3.1.51
   1-acylglycerol-3P pool + acyl-CoA pool => CoA + phosphatidate-CL pool  (mitochondria)
   Genes: ABHD5 or AGPAT4 or MBOAT2 or AGPAT5 or AGPAT3 or AGPAT2 or MBOAT1 or LCLAT1 or AGPAT1
   Evidence: PMID 16620771

4. MAR00581, EC 2.7.7.41
   CTP + H+ + phosphatidate-CL pool => CDP-diacylglycerol-CL pool + PPi  (mitochondria)
   Genes: CDS2 or CDS1
   Evidence: PMID 1330695, 9115637

5. MAR00582, EC 2.7.8.5
   CDP-diacylglycerol-CL pool + sn-glycerol-3-phosphate => CMP + H+ + PGP-CL pool  (mitochondria)
   Genes: PGS1
   Evidence: PMID 10799718, 12531542, 566612

6. MAR00584, EC 3.1.3.27
   H2O + PGP-CL pool => PG-CL pool + Pi  (mitochondria)
   Evidence: PMID 10799718, 12531542, 566612

7. MAR00586, EC 2.7.8.-
   CDP-diacylglycerol-CL pool + PG-CL pool => CL pool + CMP + H+  (mitochondria)
   Genes: CRLS1
   Evidence: PMID 10799718, 12531542, 1550861, 566612, 7833797

8. MAR00481, EC 1.1.1.8
   DHAP + H+ + NADH => NAD+ + sn-glycerol-3-phosphate  (peroxisome)
   Genes: GPD1L or GPD1
   Evidence: PMID 17045662, 7772607 Closed in the default model.

9. MAR00589, EC 2.3.1.51
   1-acylglycerol-3P pool + acyl-CoA pool => CoA + phosphatidate-LD-PC pool  (cytosol)
   Genes: ABHD5 or AGPAT4 or MBOAT2 or AGPAT5 or AGPAT3 or AGPAT2 or MBOAT1 or LCLAT1 or AGPAT1
   Evidence: PMID 16620771 Closed in the default model.

10. MAR00597, EC 3.1.3.4
   H2O + phosphatidate-LD-PC pool => 1,2-diacylglycerol-LD-PC pool + Pi  (cytosol)
   Genes: PLPP1 or LPIN2 or PLPPR2 or PLPPR4 or PLPPR3 or LPIN3 or LPIN1 or PLPP2 or PLPP5 or PLPP3 or PLPP4
   Evidence: PMID 8403799, 9370313 Closed in the default model.

11. MAR00625, EC 2.7.8.2
   1,2-diacylglycerol-LD-PC pool + CDP-choline => CMP + H+ + PC-LD pool  (cytosol)
   Genes: CHPT1 or CEPT1
   Evidence: PMID 3029085, 6295501 Closed in the default model.

12. MAR00623, EC 2.7.8.29
   PC-LD pool + serine => choline + PS-LD pool  (cytosol)
   Genes: PTDSS1
   Evidence: PMID 10718344, 10600531

13. MAR00636, EC 2.7.1.32
   ATP + choline => ADP + H+ + phosphocholine  (cytosol)
   Genes: CHKB or CHKA
   Evidence: PMID 11964179, 1618328, 199433, 9370318

14. MAR00638, EC 2.7.7.15
   CTP + H+ + phosphocholine => CDP-choline + PPi  (cytosol)
   Genes: PCYT1B or PCYT1A
   Evidence: PMID 10480912, 2557076, 8385107, 9593753

15. MAR00468, EC 2.7.8.2
   1,2-diacylglycerol-bile-PC pool + CDP-choline => bile-PC pool + CMP + H+  (cytosol)
   Genes: CHPT1 or CEPT1
   Evidence: PMID 3029085, 6295501 Closed in the default model.

16. MAR08424, EC 3.1.3.75
   H2O + phosphocholine => choline + Pi  (cytosol)
   Genes: PHOSPHO1 Closed in the default model.

17. MAR00640, EC 2.3.1.6
   acetyl-CoA + choline => acetylcholine + CoA  (cytosol)
   Genes: CHAT Closed in the default model.

18. MAR00641, EC 3.1.1.7, 3.1.1.8
   acetylcholine + H2O => acetate + choline + H+  (cytosol)
   Genes: ACHE or BCHE Closed in the default model.

19. MAR00627, EC 4.1.1.65
   H+ + PS-LD pool => CO2 + PE-LD pool  (cytosol)
   Genes: PISD

20. MAR00622, EC 2.7.8.29
   PE-LD pool + serine => ethanolamine + PS-LD pool  (cytosol)
   Genes: PTDSS2
   Evidence: PMID 15052332 Closed in the default model.

21. MAR00647, EC 4.3.1.7
   ethanolamine => acetaldehyde + H+ + NH3  (cytosol) Closed in the default model.

22. MAR00648, EC 2.7.1.82
   ATP + ethanolamine => ADP + ethanolamine-phosphate + H+  (cytosol)
   Genes: CHKB or CHKA or ETNK1 or ETNK2
   Evidence: PMID 216713, 9370318

23. MAR00649, EC 3.1.3.75
   ethanolamine-phosphate + H2O => ethanolamine + Pi  (cytosol)
   Genes: PHOSPHO1
   Evidence: PMID 14983068 Closed in the default model.

24. MAR00651, EC 2.7.7.14
   CTP + ethanolamine-phosphate + H+ => CDP-ethanolamine + PPi  (cytosol)
   Genes: PCYT2
   Evidence: PMID 8385107

25. MAR00614, EC 2.7.8.1
   1,2-diacylglycerol-LD-PE pool + CDP-ethanolamine => CMP + H+ + PE-LD pool  (cytosol)
   Genes: CEPT1 or SELENOI
   Evidence: PMID 17132865

26. MAR00642, EC 3.1.4.4
   H2O + PE-LD pool => ethanolamine + H+ + phosphatidate-LD-PE pool  (cytosol)
   Genes: PLD1 or PLD3 or PLD2 or PLD4
   Evidence: PMID 1869526 Closed in the default model.

27. MAR00598, EC 3.1.3.4
   H2O + phosphatidate-LD-PE pool => 1,2-diacylglycerol-LD-PE pool + Pi  (cytosol)
   Genes: PLPP1 or LPIN2 or PLPPR2 or PLPPR4 or PLPPR3 or LPIN3 or LPIN1 or PLPP2 or PLPP5 or PLPP3 or PLPP4
   Evidence: PMID 8403799, 9370313

28. MAR00643, EC 3.1.1.4
   H2O + PE-LD pool => 1-acyl-PE pool + H+ + fatty acid pool  (cytosol)
   Genes: PLA2G10 or PLA2G3 or PLA2G4C or PLA2G4A or PLA2G2D or PLA2G12A or PLA2G5 or PLA2G12B or PLA2G2F or PLA2G4D or PLB1 or PLA2G4F or JMJD7-PLA2G4B or PLA2G1B or PLAAT3 or PLA2G6 or PLA2G2C or PLA2G4E or PLA2G2A or PLA2G2E or PLA2G4B

29. MAR00644, EC 2.3.1.23
   1-acyl-PE pool + acyl-CoA pool => CoA + PE-LD pool  (cytosol)
   Genes: LPCAT2 or LPCAT3 or LPCAT1 or LPCAT4 Closed in the default model.

30. MAR00653, EC 2.1.1.17
   PE-LD pool + SAM => H+ + PE-NME-LD pool + SAH  (cytosol)
   Genes: PEMT

31. MAR00654, EC 2.1.1.17
   PE-NME-LD pool + SAM => H+ + PPE-NME2-LD pool + SAH  (cytosol)
   Genes: PEMT
   Evidence: PMID 12431977

32. MAR00657, EC 2.1.1.17
   PPE-NME2-LD pool + SAM => H+ + PC-LD pool + SAH  (cytosol)
   Genes: PEMT
   Evidence: PMID 12431977

33. MAR00629, EC 3.1.4.4
   H2O + PC-LD pool => choline + H+ + phosphatidate-LD-PC pool  (cytosol)
   Genes: PLD1 or PLD3 or PLD2 or PLD4 or PLD6
   Evidence: PMID 10425394, 10818442, 1869526 Closed in the default model.

34. MAR00630, EC 3.1.1.4
   H2O + PC-LD pool => 2-lysolecithin pool + H+ + fatty acid pool  (cytosol)
   Genes: PLA2G10 or PLA2G3 or PLA2G4C or PLA2G4A or PLA2G2D or PLA2G12A or PLA2G5 or PLA2G12B or PLA2G2F or PLA2G4D or PLB1 or PLA2G4F or JMJD7-PLA2G4B or PLA2G1B or PLAAT3 or PLA2G6 or PLA2G2C or PLA2G4E or PLA2G2A or PLA2G2E or PLA2G4B
   Evidence: PMID 11275266, 14744027, 7356635 Closed in the default model.

35. MAR00632, EC 2.3.1.23
   2-lysolecithin pool + acyl-CoA pool => CoA + PC-LD pool  (cytosol)
   Genes: LPCAT2 or LPCAT3 or LPCAT1 or LPCAT4 Closed in the default model.

36. MAR00634, EC 2.3.1.43
   cholesterol + PC-LD pool => 2-lysolecithin pool + cholesterol-ester pool  (cytosol)
   Genes: LCAT
   Evidence: PMID 4335615, 4340992, 9829992 Closed in the default model.

37. MAR00633, EC 3.1.1.5
   2-lysolecithin pool + H2O => H+ + sn-glycerol-3-PC + fatty acid pool  (cytosol)
   Genes: LYPLA2 or PNPLA6 or PLA2G15 or LGALS13 or CLC or PLA2G4A or LYPLA1 or PNPLA7 or PNPLA8 or PLB1 or ASPG or CLCF1

38. MAR00635, EC 3.1.4.2
   H2O + sn-glycerol-3-PC => choline + H+ + sn-glycerol-3-phosphate  (cytosol)
   Genes: GPCPD1

39. MAR00483, EC 1.1.5.3
   sn-glycerol-3-phosphate [cytosol] + ubiquinone [mitochondria] => DHAP [cytosol] + ubiquinol [mitochondria]
   Genes: GPD2
   Evidence: PMID 11955283, 2115809, 2923620, 3338458, 340460, 8401296, 8549872, 8579375, 9171333, 9244403, 9559543 Closed in the default model.

40. MAR00478, EC 1.1.1.94
   DHAP + H+ + NADPH => NADP+ + sn-glycerol-3-phosphate  (cytosol)
   Genes: GPD1
   Evidence: PMID 16460752 Closed in the default model.

41. MAR00482, EC 1.1.5.3
   FAD + sn-glycerol-3-phosphate => DHAP + FADH2  (cytosol)
   Genes: GPD2 Closed in the default model.

42. MAR00479, EC 1.1.1.8
   DHAP + H+ + NADH => NAD+ + sn-glycerol-3-phosphate  (cytosol)
   Genes: GPD1L or GPD1
   Evidence: PMID 17045662, 7772607 Closed in the default model.

43. Phosphatidyl-CMP: Glycerophosphate Phosphatidyltransferase (MAR01615), EC 2.7.8.11
   sn-glycerol-3-phosphate + CDP-diacylglycerol-CL pool => CMP + H+ + PGP-CL pool  (cytosol)
   Genes: PGS1
   Evidence: PMID 10799718

44. Phosphatidylglycerol Phosphate Phosphatase (Homo Sapiens) (MAR01612), EC 3.1.3.27
   H2O + PGP-CL pool => Pi + PG-CL pool  (cytosol)
   Genes: PTPMT1
   Evidence: PMID 10799718

45. Cardiolipin Synthase (Homo Sapiens) (MAR00129), EC 2.3.1.21
   PG-CL pool + CDP-diacylglycerol-CL pool => CL pool + CMP + H+  (cytosol)
   Genes: CRLS1
   Evidence: PMID 10799718

46. MAR09805, EC 3.1.4.38
   H2O + sn-glycerol-3-PC => glycerol + H+ + phosphocholine  (cytosol)
   Genes: ENPP6 Closed in the default model.

47. MAR00450, EC 2.7.1.30
   ATP + glycerol => ADP + H+ + sn-glycerol-3-phosphate  (cytosol)
   Genes: GK5 or GK2 or GK or GK3
   Evidence: PMID 15845384, 6316940 Closed in the default model.

48. Glycerophosphocholine Phosphodiesterase (MAR09951), EC 3.1.4.2
   H2O + sn-glycerol-3-PC => choline + H+ + Glycerol 2-Phosphate  (cytosol)
   Genes: GPCPD1
   Evidence: PMID 182119, 3829393

49. MAR07597
   alkyl-glycerone-3-phosphate + 2 H+ + NADPH + fatty acid pool => 2-acyl-1-alkyl-sn-glycero-3-phosphate + H2O + NADP+  (cytosol) Closed in the default model.

50. MAR00645, EC 3.1.1.5
   1-acyl-PE pool + H2O => H+ + sn-glycerol-3-PE + fatty acid pool  (cytosol)
   Genes: LYPLA2 or PNPLA6 or PLA2G15 or LGALS13 or CLC or PLA2G4A or LYPLA1 or PNPLA7 or PNPLA8 or PLB1 or ASPG or CLCF1

51. MAR00646, EC 3.1.4.2
   H2O + sn-glycerol-3-PE => ethanolamine + H+ + sn-glycerol-3-phosphate  (cytosol)
   Genes: GPCPD1

52. MAR00615, EC 2.7.8.1
   1,2-diacylglycerol-LD-PS pool + CDP-ethanolamine => CMP + H+ + PE-PS-LD pool  (cytosol)
   Genes: CEPT1 or SELENOI
   Evidence: PMID 17132865

53. MAR00616, EC 4.1.1.65
   CO2 + PE-PS-LD pool => H+ + PS-LD pool  (cytosol)
   Genes: PISD
   Evidence: PMID 15052332, 6859873, 9211308

54. MAR00660, EC 3.1.4.4
   H2O + PS-LD pool => H+ + phosphatidate-LD-PS pool + serine  (cytosol)
   Genes: PLD1 or PLD3 or PLD2 or PLD4
   Evidence: PMID 11182251 Closed in the default model.

55. MAR00599, EC 3.1.3.4
   H2O + phosphatidate-LD-PS pool => 1,2-diacylglycerol-LD-PS pool + Pi  (cytosol)
   Genes: PLPP1 or LPIN2 or PLPPR2 or PLPPR4 or PLPPR3 or LPIN3 or LPIN1 or PLPP2 or PLPP5 or PLPP3 or PLPP4
   Evidence: PMID 8403799, 9370313

56. MAR04627, EC 2.1.1.103
   ethanolamine-phosphate + SAM => H+ + N-methylethanolamine-phosphate + SAH  (cytosol)
   Genes: CYP27A1
   Evidence: PMID 2403362 Closed in the default model.

57. MAR04838, EC 2.1.1.103
   N-methylethanolamine-phosphate + SAM => 2 H+ + phosphodimethylethanolamine + SAH  (cytosol)
   Genes: CYP27A1
   Evidence: PMID 2403362 Closed in the default model.

58. MAR04839, EC 2.1.1.103
   phosphodimethylethanolamine + SAM => phosphocholine + SAH  (cytosol)
   Genes: CYP27A1
   Evidence: PMID 2403362 Closed in the default model.

59. MAR00590, EC 2.3.1.51
   1-acylglycerol-3P pool + acyl-CoA pool => CoA + phosphatidate-LD-PE pool  (cytosol)
   Genes: ABHD5 or AGPAT4 or MBOAT2 or AGPAT5 or AGPAT3 or AGPAT2 or MBOAT1 or LCLAT1 or AGPAT1
   Evidence: PMID 16620771 Closed in the default model.

60. MAR00591, EC 2.3.1.51
   1-acylglycerol-3P pool + acyl-CoA pool => CoA + phosphatidate-LD-PS pool  (cytosol)
   Genes: ABHD5 or AGPAT4 or MBOAT2 or AGPAT5 or AGPAT3 or AGPAT2 or MBOAT1 or LCLAT1 or AGPAT1
   Evidence: PMID 16620771

61. MAR00592, EC 2.3.1.51
   1-acylglycerol-3P pool + acyl-CoA pool => CoA + phosphatidate-LD-PI pool  (cytosol)
   Genes: ABHD5 or AGPAT4 or MBOAT2 or AGPAT5 or AGPAT3 or AGPAT2 or MBOAT1 or LCLAT1 or AGPAT1
   Evidence: PMID 16620771

62. MAR00600, EC 3.1.3.4
   H2O + phosphatidate-LD-PI pool => 1,2-diacylglycerol-LD-PI pool + Pi  (cytosol)
   Genes: PLPP1 or LPIN2 or PLPPR2 or PLPPR4 or PLPPR3 or LPIN3 or LPIN1 or PLPP2 or PLPP5 or PLPP3 or PLPP4
   Evidence: PMID 8403799, 9370313 Closed in the default model.

63. MAR00607, EC 2.7.7.41
   CDP-diacylglycerol-LD-PI pool + PPi <=> CTP + H+ + phosphatidate-LD-PI pool  (cytosol)
   Genes: CDS2 or CDS1
   Evidence: PMID 1330695, 9370329

64. Phosphatidate Cytidylyltransferase (MAR00121), EC 2.7.7.41
   CTP + H+ + phosphatidate-LD-PI pool => CDP-diacylglycerol-LD-PI pool + PPi  (cytosol)
   Genes: CDS2 or CDS1 Closed in the default model.

65. MAR00610, EC 2.7.8.11
   CDP-diacylglycerol-LD-PI pool + inositol => CMP + H+ + PI pool  (cytosol)
   Genes: CDIPT
   Evidence: PMID 9370331

66. MAR00593, EC 2.3.1.51
   1-acylglycerol-3P pool + acyl-CoA pool => CoA + phosphatidate-LD-SM pool  (cytosol)
   Genes: ABHD5 or AGPAT4 or MBOAT2 or AGPAT5 or AGPAT3 or AGPAT2 or MBOAT1 or LCLAT1 or AGPAT1
   Evidence: PMID 16620771

67. MAR00601, EC 3.1.3.4
   H2O + phosphatidate-LD-SM pool => 1,2-diacylglycerol-LD-SM pool + Pi  (cytosol)
   Genes: PLPP1 or LPIN2 or PLPPR2 or PLPPR4 or PLPPR3 or LPIN3 or LPIN1 or PLPP2 or PLPP5 or PLPP3 or PLPP4
   Evidence: PMID 8403799, 9370313

68. MAR00594, EC 2.3.1.51
   1-acylglycerol-3P-bile-PC pool + acyl-CoA-bile-PC pool => CoA + phosphatidate-bile-PC pool  (cytosol)
   Genes: ABHD5 or AGPAT4 or MBOAT2 or AGPAT5 or AGPAT3 or AGPAT2 or MBOAT1 or LCLAT1 or AGPAT1
   Evidence: PMID 16620771 Closed in the default model.

69. MAR00602, EC 3.1.3.4
   H2O + phosphatidate-bile-PC pool => 1,2-diacylglycerol-bile-PC pool + Pi  (cytosol)
   Genes: PLPP1 or LPIN2 or PLPPR2 or PLPPR4 or PLPPR3 or LPIN3 or LPIN1 or PLPP2 or PLPP5 or PLPP3 or PLPP4
   Evidence: PMID 15258914, 17463059 Closed in the default model.

70. MAR00613, EC 2.7.8.11
   CDP-diacylglycerol-LD-PI pool + inositol => CMP + H+ + PI pool  (endoplasmic reticulum)
   Genes: CDIPT
   Evidence: PMID 9370331

71. MAR07591, EC 1.1.1.2
   NADP+ + 1-acylglycerol-3P pool <=> acylglycerone-phosphate + H+ + NADPH  (cytosol)
   Genes: AKR1A1
   Evidence: PMID 7669785

72. MAR07594, EC 2.5.1.26
   acylglycerone-phosphate + Hydroxy Alkyl Chain => alkyl-glycerone-3-phosphate + H+ + fatty acid pool  (peroxisome)
   Genes: AGPS

73. MAR07612, EC 3.1.1.47
   2-acetyl-1-alkyl-sn-glycero-3-phosphocholine + H2O => 1-organyl-2-lyso-sn-glycero-3-phosphocholine + acetate + H+  (extracellular)
   Genes: PLA2G7 Closed in the default model.

74. MAR07755, EC 2.7.1.29
   ATP + glycerone => ADP + DHAP + H+  (extracellular)
   Genes: TKFC

75. MAR08362, EC 2.3.1.6
   acetylcholine + CoA => acetyl-CoA + choline  (nucleus)
   Genes: CHAT Closed in the default model.

76. MAR08421, EC 3.1.1.7, 3.1.1.8
   acetylcholine + H2O => acetate + choline + H+  (extracellular)
   Genes: ACHE or BCHE Closed in the default model.

77. MAR08519, EC 3.1.1.47
   2-acetyl-1-alkyl-sn-glycero-3-phosphocholine + H2O => 1-alkyl-2-lysoglycerol-3-phosphocholine + acetate + H+  (extracellular)
   Genes: PLA2G7 Closed in the default model.

78. MAR08522
   1-radyl-2-acyl-sn-glycero-3-phosphocholine + H2O => 1-alkyl-2-lysoglycerol-3-phosphocholine + H+ + fatty acid pool  (cytosol) Closed in the default model.

79. MAR08521
   1-alkyl-2-lysoglycerol-3-phosphocholine + acetyl-CoA => 2-acetyl-1-alkyl-sn-glycero-3-phosphocholine + CoA  (cytosol)
   Genes: LPCAT2 or LPCAT1 or LPCAT4 Closed in the default model.

80. MAR07611, EC 3.1.1.47
   2-acetyl-1-alkyl-sn-glycero-3-phosphocholine + H2O => 1-organyl-2-lyso-sn-glycero-3-phosphocholine + acetate + H+  (cytosol)
   Genes: PAFAH1B1 or PAFAH1B3 or PAFAH2 or ASPG or PAFAH1B2 Closed in the default model.

81. MAR07613, EC 2.3.1.67
   1-organyl-2-lyso-sn-glycero-3-phosphocholine + acetyl-CoA => 2-acetyl-1-alkyl-sn-glycero-3-phosphocholine + CoA  (cytosol)
   Genes: LPCAT2 or LPCAT1 Closed in the default model.

82. MAR08518, EC 3.1.1.47
   2-acetyl-1-alkyl-sn-glycero-3-phosphocholine + H2O => 1-alkyl-2-lysoglycerol-3-phosphocholine + acetate + H+  (cytosol)
   Genes: PAFAH1B1 or PAFAH1B3 or PAFAH2 or ASPG or PAFAH1B2 Closed in the default model.

83. RE3378C (MAR03824), EC 1.14.14.1
   1-alkyl-2-lysoglycerol-3-phosphocholine + H2O => choline + H+ + 1-Alkyl-Sn-Glycerol 3-Phosphate  (cytosol) Closed in the default model.

84. RE3039C (MAR03382)
   acetyl-CoA + 1-Alkyl-Sn-Glycerol 3-Phosphate <=> CoA + 1-Alkyl-2-Acetyl-Sn-Glycerol 3-Phosphate  (cytosol)

85. Alkylacetylglycerophosphatase (MAR03383), EC 3.1.3.59
   H2O + 1-Alkyl-2-Acetyl-Sn-Glycerol 3-Phosphate <=> 1-alkyl-2-acetyl-sn-glycerol + Pi  (cytosol)
   Evidence: PMID 8786821

86. MAR08523, EC 3.1.4.4
   H2O + PC-LD pool => choline + H+ + phosphatidate-LD-PC pool  (Golgi apparatus)
   Genes: PLD1 or PLD3 or PLD2 or PLD4 Closed in the default model.

87. Phosphatidate Cytidylyltransferase (MAR00122), EC 2.7.7.41
   CTP + H+ + phosphatidate-LD-PI pool => PPi + CDP-diacylglycerol-LD-PI pool  (mitochondria)
   Genes: CDS2 or CDS1 Closed in the default model.

88. Diacylglycerol Phosphate Kinase (Homo Sapiens) (MAR00141), EC 2.7.1.107
   1,2-diacylglycerol-LD-TAG pool + ATP => ADP + H+ + phosphatidate-LD-TAG pool  (nucleus)
   Genes: DGKZ or DGKI Closed in the default model.

89. Phosphatidylethanolamine N-Methyltransferase (MAR01606), EC 2.1.1.17
   PE-LD pool + 3 SAM => 3 H+ + PC-LD pool + 3 SAH  (endoplasmic reticulum)
   Genes: PEMT
   Evidence: PMID 9989271

90. MAR08525, EC 3.1.4.4
   H2O + PC-LD pool => choline + H+ + phosphatidate-LD-PC pool  (endoplasmic reticulum)
   Genes: PLD1 or PLD3 or PLD2 or PLD4 Closed in the default model.

91. Phosphatidylserine Decarboxylase (MAR01658), EC 4.1.1.65
   H+ + PS-LD pool => CO2 + PE-LD pool  (mitochondria)
   Genes: PISD
   Evidence: PMID 15052331, 9370338 Closed in the default model.

92. Phosphatidylethanolamine N-Methyltransferase (MAR01603), EC 2.1.1.17
   PE-LD pool + 3 SAM => 3 H+ + 3 SAH + PC-LD pool  (mitochondria)
   Genes: PEMT
   Evidence: PMID 9989271

93. Choline Phosphatase (MAR01586), EC 3.1.4.4
   H2O + PC-LD pool => choline + H+ + phosphatidate-LD-PC pool  (mitochondria)
   Genes: PLD1
   Evidence: PMID 11481335, 8530346 Closed in the default model.

94. Alcohol Dehydrogenase (NADP+) (MAR03354), EC 1.1.1.2
   alkyl-glycerone-3-phosphate + H+ + NADPH => NADP+ + 1-Alkyl-Sn-Glycerol 3-Phosphate  (cytosol)
   Genes: AKR1A1
   Evidence: PMID 3615425